Pathway: Metabolic pathways - Larus michahellis (yellow-legged gull) (part 1 of 11)
KEGG pathway lmic01100
Organism: Larus michahellis (yellow-legged gull) (Eukaryotes > Animals > Birds > other Neoaves)
The steps and any description are KEGG's general ones. This genome's genes are matched to them by orthology.
Only part of this genome's gene assignments is listed here.
Class: Pathway map

[Fatty acid biosynthesis, elongation (module M00083, complete in this genome)]
1. Acetyl-[acyl-carrier protein] + Malonyl-[acyl-carrier protein] <=> Acetoacetyl-[acp]. Acetyl-[acyl-carrier protein] + Malonyl-[acyl-carrier protein] <=> Acetoacetyl-[acp] + CO2 + Acyl-carrier protein (R04355, EC 2.3.1.179, 2.3.1.85). Catalysed by fatty acid synthase, animal type: FASN (141751096); 3-oxoacyl-[acyl-carrier-protein] synthase II: OXSM (141738911).
2. Acetoacetyl-[acp] <=> (3R)-3-Hydroxybutanoyl-[acyl-carrier protein]. (3R)-3-Hydroxybutanoyl-[acyl-carrier protein] + NADP+ <=> Acetoacetyl-[acp] + NADPH + H+ (R04533, EC 2.3.1.85, 1.1.1.-). Catalysed by fatty acid synthase, animal type: FASN; carbonyl reductase 4 / 3-oxoacyl-[acyl-carrier protein] reductase beta subunit: CBR4 (141743256).
3. (3R)-3-Hydroxybutanoyl-[acyl-carrier protein] <=> But-2-enoyl-[acyl-carrier protein]. (3R)-3-Hydroxybutanoyl-[acyl-carrier protein] <=> But-2-enoyl-[acyl-carrier protein] + H2O (R04428, EC 2.3.1.85, 4.2.1.-). Catalysed by fatty acid synthase, animal type: FASN; 3-hydroxyacyl-thioester dehydratase, animal type: HTD2 (141749591).
4. But-2-enoyl-[acyl-carrier protein] <=> Butyryl-[acp]. Butyryl-[acp] + NADP+ <=> But-2-enoyl-[acyl-carrier protein] + NADPH + H+ (R04430, EC 2.3.1.85, 1.3.1.-). Catalysed by fatty acid synthase, animal type: FASN; mitochondrial enoyl-[acyl-carrier protein] reductase / trans-2-enoyl-CoA reductase: MECR (141733175).
5. Butyryl-[acp] + Malonyl-[acyl-carrier protein] <=> 3-Oxohexanoyl-[acp]. Butyryl-[acp] + Malonyl-[acyl-carrier protein] <=> 3-Oxohexanoyl-[acp] + CO2 + Acyl-carrier protein (R04952, EC 2.3.1.179, 2.3.1.85). Catalysed by fatty acid synthase, animal type: FASN; 3-oxoacyl-[acyl-carrier-protein] synthase II: OXSM.
6. 3-Oxohexanoyl-[acp] <=> (3R)-3-Hydroxyhexanoyl-[acyl-carrier protein]. (3R)-3-Hydroxyhexanoyl-[acyl-carrier protein] + NADP+ <=> 3-Oxohexanoyl-[acp] + NADPH + H+ (R04953, EC 2.3.1.85, 1.1.1.-). Catalysed by fatty acid synthase, animal type: FASN; carbonyl reductase 4 / 3-oxoacyl-[acyl-carrier protein] reductase beta subunit: CBR4.
7. (3R)-3-Hydroxyhexanoyl-[acyl-carrier protein] <=> trans-Hex-2-enoyl-[acp]. (3R)-3-Hydroxyhexanoyl-[acyl-carrier protein] <=> trans-Hex-2-enoyl-[acp] + H2O (R04954, EC 2.3.1.85, 4.2.1.-). Catalysed by fatty acid synthase, animal type: FASN; 3-hydroxyacyl-thioester dehydratase, animal type: HTD2.
8. trans-Hex-2-enoyl-[acp] <=> Hexanoyl-[acp]. Hexanoyl-[acp] + NADP+ <=> trans-Hex-2-enoyl-[acp] + NADPH + H+ (R04956, EC 2.3.1.85, 1.3.1.-). Catalysed by fatty acid synthase, animal type: FASN; mitochondrial enoyl-[acyl-carrier protein] reductase / trans-2-enoyl-CoA reductase: MECR.
9. Hexanoyl-[acp] + Malonyl-[acyl-carrier protein] <=> 3-Oxooctanoyl-[acp]. Hexanoyl-[acp] + Malonyl-[acyl-carrier protein] <=> 3-Oxooctanoyl-[acp] + CO2 + Acyl-carrier protein (R04957, EC 2.3.1.179, 2.3.1.85). Catalysed by fatty acid synthase, animal type: FASN; 3-oxoacyl-[acyl-carrier-protein] synthase II: OXSM.
10. 3-Oxooctanoyl-[acp] <=> (3R)-3-Hydroxyoctanoyl-[acyl-carrier protein]. (3R)-3-Hydroxyoctanoyl-[acyl-carrier protein] + NADP+ <=> 3-Oxooctanoyl-[acp] + NADPH + H+ (R04536, EC 2.3.1.85, 1.1.1.-). Catalysed by fatty acid synthase, animal type: FASN; carbonyl reductase 4 / 3-oxoacyl-[acyl-carrier protein] reductase beta subunit: CBR4.
11. (3R)-3-Hydroxyoctanoyl-[acyl-carrier protein] <=> trans-Oct-2-enoyl-[acp]. (3R)-3-Hydroxyoctanoyl-[acyl-carrier protein] <=> trans-Oct-2-enoyl-[acp] + H2O (R04537, EC 2.3.1.85, 4.2.1.-). Catalysed by fatty acid synthase, animal type: FASN; 3-hydroxyacyl-thioester dehydratase, animal type: HTD2.
12. trans-Oct-2-enoyl-[acp] <=> Octanoyl-[acp]. Octanoyl-[acp] + NADP+ <=> trans-Oct-2-enoyl-[acp] + NADPH + H+ (R04959, EC 2.3.1.85, 1.3.1.-). Catalysed by fatty acid synthase, animal type: FASN; mitochondrial enoyl-[acyl-carrier protein] reductase / trans-2-enoyl-CoA reductase: MECR.
13. Octanoyl-[acp] + Malonyl-[acyl-carrier protein] <=> 3-Oxodecanoyl-[acp]. Octanoyl-[acp] + Malonyl-[acyl-carrier protein] <=> 3-Oxodecanoyl-[acp] + CO2 + Acyl-carrier protein (R04960, EC 2.3.1.179, 2.3.1.85). Catalysed by fatty acid synthase, animal type: FASN; 3-oxoacyl-[acyl-carrier-protein] synthase II: OXSM.
14. 3-Oxodecanoyl-[acp] <=> (3R)-3-Hydroxydecanoyl-[acyl-carrier protein]. (3R)-3-Hydroxydecanoyl-[acyl-carrier protein] + NADP+ <=> 3-Oxodecanoyl-[acp] + NADPH (R04534, EC 2.3.1.85, 1.1.1.-). Catalysed by fatty acid synthase, animal type: FASN; carbonyl reductase 4 / 3-oxoacyl-[acyl-carrier protein] reductase beta subunit: CBR4.
15. (3R)-3-Hydroxydecanoyl-[acyl-carrier protein] <=> trans-Dec-2-enoyl-[acp]. (3R)-3-Hydroxydecanoyl-[acyl-carrier protein] <=> trans-Dec-2-enoyl-[acp] + H2O (R04535, EC 2.3.1.85, 4.2.1.-). Catalysed by fatty acid synthase, animal type: FASN; 3-hydroxyacyl-thioester dehydratase, animal type: HTD2.
16. trans-Dec-2-enoyl-[acp] <=> Decanoyl-[acp]. Decanoyl-[acp] + NADP+ <=> trans-Dec-2-enoyl-[acp] + NADPH + H+ (R04962, EC 2.3.1.85, 1.3.1.-). Catalysed by fatty acid synthase, animal type: FASN; mitochondrial enoyl-[acyl-carrier protein] reductase / trans-2-enoyl-CoA reductase: MECR.
17. Decanoyl-[acp] + Malonyl-[acyl-carrier protein] <=> 3-Oxododecanoyl-[acp]. Decanoyl-[acp] + Malonyl-[acyl-carrier protein] <=> 3-Oxododecanoyl-[acp] + CO2 + Acyl-carrier protein (R04963, EC 2.3.1.179, 2.3.1.85). Catalysed by fatty acid synthase, animal type: FASN; 3-oxoacyl-[acyl-carrier-protein] synthase II: OXSM.
18. 3-Oxododecanoyl-[acp] <=> (3R)-3-Hydroxydodecanoyl-[acyl-carrier protein]. (3R)-3-Hydroxydodecanoyl-[acyl-carrier protein] + NADP+ <=> 3-Oxododecanoyl-[acp] + NADPH + H+ (R04964, EC 2.3.1.85, 1.1.1.-). Catalysed by fatty acid synthase, animal type: FASN; carbonyl reductase 4 / 3-oxoacyl-[acyl-carrier protein] reductase beta subunit: CBR4.
19. (3R)-3-Hydroxydodecanoyl-[acyl-carrier protein] <=> trans-Dodec-2-enoyl-[acp]. (3R)-3-Hydroxydodecanoyl-[acyl-carrier protein] <=> trans-Dodec-2-enoyl-[acp] + H2O (R04965, EC 2.3.1.85, 4.2.1.-). Catalysed by fatty acid synthase, animal type: FASN; 3-hydroxyacyl-thioester dehydratase, animal type: HTD2.
20. trans-Dodec-2-enoyl-[acp] <=> Dodecanoyl-[acyl-carrier protein]. Dodecanoyl-[acyl-carrier protein] + NADP+ <=> trans-Dodec-2-enoyl-[acp] + NADPH + H+ (R04725, EC 2.3.1.85, 1.3.1.-). Catalysed by fatty acid synthase, animal type: FASN; mitochondrial enoyl-[acyl-carrier protein] reductase / trans-2-enoyl-CoA reductase: MECR.
21. Dodecanoyl-[acyl-carrier protein] + Malonyl-[acyl-carrier protein] <=> 3-Oxotetradecanoyl-[acp]. Dodecanoyl-[acyl-carrier protein] + Malonyl-[acyl-carrier protein] <=> 3-Oxotetradecanoyl-[acp] + CO2 + Acyl-carrier protein (R04726, EC 2.3.1.179, 2.3.1.85). Catalysed by fatty acid synthase, animal type: FASN; 3-oxoacyl-[acyl-carrier-protein] synthase II: OXSM.
22. 3-Oxotetradecanoyl-[acp] <=> (3R)-3-Hydroxytetradecanoyl-[acyl-carrier protein]. (3R)-3-Hydroxytetradecanoyl-[acyl-carrier protein] + NADP+ <=> 3-Oxotetradecanoyl-[acp] + NADPH + H+ (R04566, EC 2.3.1.85, 1.1.1.-). Catalysed by fatty acid synthase, animal type: FASN; carbonyl reductase 4 / 3-oxoacyl-[acyl-carrier protein] reductase beta subunit: CBR4.
23. (3R)-3-Hydroxytetradecanoyl-[acyl-carrier protein] <=> trans-Tetradec-2-enoyl-[acp]. (3R)-3-Hydroxytetradecanoyl-[acyl-carrier protein] <=> trans-Tetradec-2-enoyl-[acp] + H2O (R04568, EC 2.3.1.85, 4.2.1.-). Catalysed by fatty acid synthase, animal type: FASN; 3-hydroxyacyl-thioester dehydratase, animal type: HTD2.
24. trans-Tetradec-2-enoyl-[acp] <=> Tetradecanoyl-[acp]. Tetradecanoyl-[acp] + NADP+ <=> trans-Tetradec-2-enoyl-[acp] + NADPH + H+ (R04967, EC 2.3.1.85, 1.3.1.-). Catalysed by fatty acid synthase, animal type: FASN; mitochondrial enoyl-[acyl-carrier protein] reductase / trans-2-enoyl-CoA reductase: MECR.
25. Tetradecanoyl-[acp] + Malonyl-[acyl-carrier protein] <=> 3-Oxohexadecanoyl-[acp]. Tetradecanoyl-[acp] + Malonyl-[acyl-carrier protein] <=> 3-Oxohexadecanoyl-[acp] + CO2 + Acyl-carrier protein (R04968, EC 2.3.1.179, 2.3.1.85). Catalysed by fatty acid synthase, animal type: FASN; 3-oxoacyl-[acyl-carrier-protein] synthase II: OXSM.
26. 3-Oxohexadecanoyl-[acp] <=> (3R)-3-Hydroxypalmitoyl-[acyl-carrier protein]. (3R)-3-Hydroxypalmitoyl-[acyl-carrier protein] + NADP+ <=> 3-Oxohexadecanoyl-[acp] + NADPH + H+ (R04543, EC 2.3.1.85, 1.1.1.-). Catalysed by fatty acid synthase, animal type: FASN; carbonyl reductase 4 / 3-oxoacyl-[acyl-carrier protein] reductase beta subunit: CBR4.
27. (3R)-3-Hydroxypalmitoyl-[acyl-carrier protein] <=> trans-Hexadec-2-enoyl-[acp]. (3R)-3-Hydroxypalmitoyl-[acyl-carrier protein] <=> trans-Hexadec-2-enoyl-[acp] + H2O (R04544, EC 2.3.1.85, 4.2.1.-). Catalysed by fatty acid synthase, animal type: FASN; 3-hydroxyacyl-thioester dehydratase, animal type: HTD2.
28. trans-Hexadec-2-enoyl-[acp] <=> Hexadecanoyl-[acp]. Hexadecanoyl-[acp] + NADP+ <=> trans-Hexadec-2-enoyl-[acp] + NADPH + H+ (R04970, EC 2.3.1.85, 1.3.1.-). Catalysed by fatty acid synthase, animal type: FASN; mitochondrial enoyl-[acyl-carrier protein] reductase / trans-2-enoyl-CoA reductase: MECR.

[beta-Oxidation (module M00087, complete in this genome)]
1. Palmitoyl-CoA <=> trans-Hexadec-2-enoyl-CoA. Palmitoyl-CoA + FAD <=> trans-Hexadec-2-enoyl-CoA + FADH2 (R01279, EC 1.3.3.6, 1.3.8.8). Catalysed by acyl-CoA oxidase: ACOX3 (141743408), ACOX1 (141751291); long-chain-acyl-CoA dehydrogenase: ACADL (141746037).
2. trans-Hexadec-2-enoyl-CoA <=> (S)-3-Hydroxyhexadecanoyl-CoA. (S)-3-Hydroxyhexadecanoyl-CoA <=> trans-Hexadec-2-enoyl-CoA + H2O (R04738, EC 4.2.1.17). Catalysed by enoyl-CoA hydratase: ECHS1 (141745258); enoyl-CoA hydratase / 3-hydroxyacyl-CoA dehydrogenase / 3,2-trans-enoyl-CoA isomerase: EHHADH (141745166); enoyl-CoA hydratase / long-chain 3-hydroxyacyl-CoA dehydrogenase: HADHA (141741463).
3. (S)-3-Hydroxyhexadecanoyl-CoA <=> 3-Oxopalmitoyl-CoA. (S)-3-Hydroxyhexadecanoyl-CoA + NAD+ <=> 3-Oxopalmitoyl-CoA + NADH + H+ (R04737, EC 1.1.1.211, 1.1.1.35). Catalysed by 3-hydroxyacyl-CoA dehydrogenase: HADH (141744099); enoyl-CoA hydratase / 3-hydroxyacyl-CoA dehydrogenase / 3,2-trans-enoyl-CoA isomerase: EHHADH; enoyl-CoA hydratase / long-chain 3-hydroxyacyl-CoA dehydrogenase: HADHA.
4. 3-Oxopalmitoyl-CoA <=> Tetradecanoyl-CoA + Acetyl-CoA. Tetradecanoyl-CoA + Acetyl-CoA <=> CoA + 3-Oxopalmitoyl-CoA (R03991, EC 2.3.1.16). Catalysed by acetyl-CoA acyltransferase 2: ACAA2 (141736551); acetyl-CoA acyltransferase: HADHB (141741464); acetyl-CoA acyltransferase 1: ACAA1 (141738588).
5. Tetradecanoyl-CoA <=> trans-Tetradec-2-enoyl-CoA. Tetradecanoyl-CoA + FAD <=> trans-Tetradec-2-enoyl-CoA + FADH2 (R03990, EC 1.3.3.6, 1.3.8.8). Catalysed by acyl-CoA oxidase: ACOX3, ACOX1; long-chain-acyl-CoA dehydrogenase: ACADL.
6. trans-Tetradec-2-enoyl-CoA <=> (S)-3-Hydroxytetradecanoyl-CoA. (S)-3-Hydroxytetradecanoyl-CoA <=> trans-Tetradec-2-enoyl-CoA + H2O (R04740, EC 4.2.1.17). Catalysed by enoyl-CoA hydratase: ECHS1; enoyl-CoA hydratase / 3-hydroxyacyl-CoA dehydrogenase / 3,2-trans-enoyl-CoA isomerase: EHHADH; enoyl-CoA hydratase / long-chain 3-hydroxyacyl-CoA dehydrogenase: HADHA.
7. (S)-3-Hydroxytetradecanoyl-CoA <=> 3-Oxotetradecanoyl-CoA. (S)-3-Hydroxytetradecanoyl-CoA + NAD+ <=> 3-Oxotetradecanoyl-CoA + NADH (R04739, EC 1.1.1.211, 1.1.1.35). Catalysed by 3-hydroxyacyl-CoA dehydrogenase: HADH; enoyl-CoA hydratase / 3-hydroxyacyl-CoA dehydrogenase / 3,2-trans-enoyl-CoA isomerase: EHHADH; enoyl-CoA hydratase / long-chain 3-hydroxyacyl-CoA dehydrogenase: HADHA.
8. 3-Oxotetradecanoyl-CoA <=> Lauroyl-CoA + Acetyl-CoA. Lauroyl-CoA + Acetyl-CoA <=> CoA + 3-Oxotetradecanoyl-CoA (R03858, EC 2.3.1.16). Catalysed by acetyl-CoA acyltransferase 2: ACAA2; acetyl-CoA acyltransferase: HADHB; acetyl-CoA acyltransferase 1: ACAA1.
9. Lauroyl-CoA <=> 2-trans-Dodecenoyl-CoA. Lauroyl-CoA + FAD <=> 2-trans-Dodecenoyl-CoA + FADH2 (R03857, EC 1.3.3.6, 1.3.8.8). Catalysed by acyl-CoA oxidase: ACOX3, ACOX1; long-chain-acyl-CoA dehydrogenase: ACADL.
10. 2-trans-Dodecenoyl-CoA <=> (S)-3-Hydroxydodecanoyl-CoA. (S)-3-Hydroxydodecanoyl-CoA <=> 2-trans-Dodecenoyl-CoA + H2O (R04170, EC 4.2.1.17). Catalysed by enoyl-CoA hydratase: ECHS1; enoyl-CoA hydratase / 3-hydroxyacyl-CoA dehydrogenase / 3,2-trans-enoyl-CoA isomerase: EHHADH; enoyl-CoA hydratase / long-chain 3-hydroxyacyl-CoA dehydrogenase: HADHA.
11. (S)-3-Hydroxydodecanoyl-CoA <=> 3-Oxododecanoyl-CoA. (S)-3-Hydroxydodecanoyl-CoA + NAD+ <=> 3-Oxododecanoyl-CoA + NADH + H+ (R04741, EC 1.1.1.211, 1.1.1.35). Catalysed by 3-hydroxyacyl-CoA dehydrogenase: HADH; enoyl-CoA hydratase / 3-hydroxyacyl-CoA dehydrogenase / 3,2-trans-enoyl-CoA isomerase: EHHADH; enoyl-CoA hydratase / long-chain 3-hydroxyacyl-CoA dehydrogenase: HADHA.
12. 3-Oxododecanoyl-CoA <=> Decanoyl-CoA + Acetyl-CoA. Decanoyl-CoA + Acetyl-CoA <=> CoA + 3-Oxododecanoyl-CoA (R04742, EC 2.3.1.16). Catalysed by acetyl-CoA acyltransferase 2: ACAA2; acetyl-CoA acyltransferase: HADHB; acetyl-CoA acyltransferase 1: ACAA1.
13. Decanoyl-CoA <=> trans-Dec-2-enoyl-CoA. Decanoyl-CoA + FAD <=> trans-Dec-2-enoyl-CoA + FADH2 (R04754, EC 1.3.3.6, 1.3.8.8). Catalysed by acyl-CoA oxidase: ACOX3, ACOX1; long-chain-acyl-CoA dehydrogenase: ACADL.
14. trans-Dec-2-enoyl-CoA <=> (S)-Hydroxydecanoyl-CoA. (S)-Hydroxydecanoyl-CoA <=> trans-Dec-2-enoyl-CoA + H2O (R04744, EC 4.2.1.17). Catalysed by enoyl-CoA hydratase: ECHS1; enoyl-CoA hydratase / 3-hydroxyacyl-CoA dehydrogenase / 3,2-trans-enoyl-CoA isomerase: EHHADH; enoyl-CoA hydratase / long-chain 3-hydroxyacyl-CoA dehydrogenase: HADHA.
15. (S)-Hydroxydecanoyl-CoA <=> 3-Oxodecanoyl-CoA. (S)-Hydroxydecanoyl-CoA + NAD+ <=> 3-Oxodecanoyl-CoA + NADH + H+ (R04743, EC 1.1.1.211, 1.1.1.35). Catalysed by 3-hydroxyacyl-CoA dehydrogenase: HADH; enoyl-CoA hydratase / 3-hydroxyacyl-CoA dehydrogenase / 3,2-trans-enoyl-CoA isomerase: EHHADH; enoyl-CoA hydratase / long-chain 3-hydroxyacyl-CoA dehydrogenase: HADHA.
16. 3-Oxodecanoyl-CoA <=> Octanoyl-CoA + Acetyl-CoA. Octanoyl-CoA + Acetyl-CoA <=> CoA + 3-Oxodecanoyl-CoA (R03778, EC 2.3.1.16). Catalysed by acetyl-CoA acyltransferase 2: ACAA2; acetyl-CoA acyltransferase: HADHB; acetyl-CoA acyltransferase 1: ACAA1.
17. Octanoyl-CoA <=> trans-Oct-2-enoyl-CoA. Octanoyl-CoA + FAD <=> trans-Oct-2-enoyl-CoA + FADH2 (R03777, EC 1.3.3.6, 1.3.8.8). Catalysed by acyl-CoA oxidase: ACOX3, ACOX1; long-chain-acyl-CoA dehydrogenase: ACADL.
18. trans-Oct-2-enoyl-CoA <=> (S)-3-Hydroxyoctanoyl-CoA. (S)-3-Hydroxyoctanoyl-CoA <=> trans-Oct-2-enoyl-CoA + H2O (R04746, EC 4.2.1.17). Catalysed by enoyl-CoA hydratase: ECHS1; enoyl-CoA hydratase / 3-hydroxyacyl-CoA dehydrogenase / 3,2-trans-enoyl-CoA isomerase: EHHADH; enoyl-CoA hydratase / long-chain 3-hydroxyacyl-CoA dehydrogenase: HADHA.
19. (S)-3-Hydroxyoctanoyl-CoA <=> 3-Oxooctanoyl-CoA. (S)-3-Hydroxyoctanoyl-CoA + NAD+ <=> 3-Oxooctanoyl-CoA + NADH + H+ (R04745, EC 1.1.1.211, 1.1.1.35). Catalysed by 3-hydroxyacyl-CoA dehydrogenase: HADH; enoyl-CoA hydratase / 3-hydroxyacyl-CoA dehydrogenase / 3,2-trans-enoyl-CoA isomerase: EHHADH; enoyl-CoA hydratase / long-chain 3-hydroxyacyl-CoA dehydrogenase: HADHA.
20. 3-Oxooctanoyl-CoA <=> Hexanoyl-CoA + Acetyl-CoA. Hexanoyl-CoA + Acetyl-CoA <=> CoA + 3-Oxooctanoyl-CoA (R04747, EC 2.3.1.16). Catalysed by acetyl-CoA acyltransferase 2: ACAA2; acetyl-CoA acyltransferase: HADHB; acetyl-CoA acyltransferase 1: ACAA1.
21. Hexanoyl-CoA <=> trans-Hex-2-enoyl-CoA. Hexanoyl-CoA + FAD <=> trans-Hex-2-enoyl-CoA + FADH2 (R04751, EC 1.3.3.6, 1.3.8.5, 1.3.8.8). Catalysed by acyl-CoA oxidase: ACOX3, ACOX1; long-chain-acyl-CoA dehydrogenase: ACADL; short-chain 2-methylacyl-CoA dehydrogenase: ACADSB (141745395).
22. trans-Hex-2-enoyl-CoA <=> (S)-Hydroxyhexanoyl-CoA. (S)-Hydroxyhexanoyl-CoA <=> trans-Hex-2-enoyl-CoA + H2O (R04749, EC 4.2.1.17). Catalysed by enoyl-CoA hydratase: ECHS1; enoyl-CoA hydratase / 3-hydroxyacyl-CoA dehydrogenase / 3,2-trans-enoyl-CoA isomerase: EHHADH; enoyl-CoA hydratase / long-chain 3-hydroxyacyl-CoA dehydrogenase: HADHA.
23. (S)-Hydroxyhexanoyl-CoA <=> 3-Oxohexanoyl-CoA. (S)-Hydroxyhexanoyl-CoA + NAD+ <=> 3-Oxohexanoyl-CoA + NADH + H+ (R04748, EC 1.1.1.211, 1.1.1.35). Catalysed by 3-hydroxyacyl-CoA dehydrogenase: HADH; enoyl-CoA hydratase / 3-hydroxyacyl-CoA dehydrogenase / 3,2-trans-enoyl-CoA isomerase: EHHADH; enoyl-CoA hydratase / long-chain 3-hydroxyacyl-CoA dehydrogenase: HADHA.
24. 3-Oxohexanoyl-CoA <=> Butanoyl-CoA + Acetyl-CoA. Acetyl-CoA + Butanoyl-CoA <=> CoA + 3-Oxohexanoyl-CoA (R01177, EC 2.3.1.16, 2.3.1.9). Catalysed by acetyl-CoA C-acetyltransferase: ACAT1 (141736256), ACAT2 (141740877); acetyl-CoA acyltransferase 2: ACAA2; acetyl-CoA acyltransferase: HADHB; acetyl-CoA acyltransferase 1: ACAA1.
25. Butanoyl-CoA <=> Crotonoyl-CoA. Butanoyl-CoA + FAD <=> FADH2 + Crotonoyl-CoA (R01175, EC 1.3.3.6). Catalysed by acyl-CoA oxidase: ACOX3, ACOX1; short-chain 2-methylacyl-CoA dehydrogenase: ACADSB.
26. Crotonoyl-CoA <=> (S)-3-Hydroxybutanoyl-CoA. (S)-3-Hydroxybutanoyl-CoA <=> Crotonoyl-CoA + H2O (R03026, EC 4.2.1.17). Catalysed by enoyl-CoA hydratase: ECHS1; enoyl-CoA hydratase / 3-hydroxyacyl-CoA dehydrogenase / 3,2-trans-enoyl-CoA isomerase: EHHADH; enoyl-CoA hydratase / long-chain 3-hydroxyacyl-CoA dehydrogenase: HADHA.
27. (S)-3-Hydroxybutanoyl-CoA <=> Acetoacetyl-CoA. (S)-3-Hydroxybutanoyl-CoA + NAD+ <=> Acetoacetyl-CoA + NADH + H+ (R01975, EC 1.1.1.35). Catalysed by 3-hydroxyacyl-CoA dehydrogenase: HADH; enoyl-CoA hydratase / 3-hydroxyacyl-CoA dehydrogenase / 3,2-trans-enoyl-CoA isomerase: EHHADH.
28. Acetoacetyl-CoA <=> Acetyl-CoA. 2 Acetyl-CoA <=> CoA + Acetoacetyl-CoA (R00238, EC 2.3.1.16, 2.3.1.9). Catalysed by acetyl-CoA C-acetyltransferase: ACAT1, ACAT2; acetyl-CoA acyltransferase 2: ACAA2; acetyl-CoA acyltransferase: HADHB; acetyl-CoA acyltransferase 1: ACAA1.

[Fatty acid elongation in mitochondria (module M00085, complete in this genome)]
1. Acyl-CoA + Acetyl-CoA => 3-Oxoacyl-CoA. Acyl-CoA + Acetyl-CoA <=> CoA + 3-Oxoacyl-CoA (R00391, EC 2.3.1.16). Catalysed by acetyl-CoA acyltransferase 2: ACAA2; acetyl-CoA acyltransferase: HADHB.
2. 3-Oxoacyl-CoA => (3S)-3-Hydroxyacyl-CoA. (3S)-3-Hydroxyacyl-CoA + NAD+ <=> 3-Oxoacyl-CoA + NADH + H+ (R01778, EC 1.1.1.211, 1.1.1.35). Catalysed by 3-hydroxyacyl-CoA dehydrogenase: HADH; enoyl-CoA hydratase / long-chain 3-hydroxyacyl-CoA dehydrogenase: HADHA.
3. (3S)-3-Hydroxyacyl-CoA => trans-2,3-Dehydroacyl-CoA. (3S)-3-Hydroxyacyl-CoA <=> trans-2,3-Dehydroacyl-CoA + H2O (R02685, EC 4.2.1.17). Catalysed by enoyl-CoA hydratase: ECHS1; enoyl-CoA hydratase / long-chain 3-hydroxyacyl-CoA dehydrogenase: HADHA.
4. trans-2,3-Dehydroacyl-CoA => Acyl-CoA. Acyl-CoA + NADP+ <=> trans-2,3-Dehydroacyl-CoA + NADPH + H+ (R07162, EC 1.3.1.38). Catalysed by mitochondrial enoyl-[acyl-carrier protein] reductase / trans-2-enoyl-CoA reductase: MECR.
5. From the substrate of step 1: Butanoyl-CoA + Acetyl-CoA <=> 3-Oxohexanoyl-CoA. Reaction R01177 (ACAT1, ACAT2, ACAA2, HADHB, ACAA1), as in step 24 of module M00087.
6. 3-Oxohexanoyl-CoA <=> (S)-Hydroxyhexanoyl-CoA. Reaction R04748 (HADH, EHHADH, HADHA), as in step 23 of module M00087.
7. (S)-Hydroxyhexanoyl-CoA <=> trans-Hex-2-enoyl-CoA. Reaction R04749 (ECHS1, EHHADH, HADHA), as in step 22 of module M00087.
8. trans-Hex-2-enoyl-CoA <=> Hexanoyl-CoA. trans-Hex-2-enoyl-CoA + NADPH + H+ <=> Hexanoyl-CoA + NADP+ (R06985, EC 1.3.1.38). Catalysed by mitochondrial enoyl-[acyl-carrier protein] reductase / trans-2-enoyl-CoA reductase: MECR.
9. Hexanoyl-CoA + Acetyl-CoA <=> 3-Oxooctanoyl-CoA. Reaction R04747 (ACAA2, HADHB, ACAA1), as in step 20 of module M00087.
10. 3-Oxooctanoyl-CoA <=> (S)-3-Hydroxyoctanoyl-CoA. Reaction R04745 (HADH, EHHADH, HADHA), as in step 19 of module M00087.
11. (S)-3-Hydroxyoctanoyl-CoA <=> trans-Oct-2-enoyl-CoA. Reaction R04746 (ECHS1, EHHADH, HADHA), as in step 18 of module M00087.
12. trans-Oct-2-enoyl-CoA <=> Octanoyl-CoA. Octanoyl-CoA + NADP+ <=> trans-Oct-2-enoyl-CoA + NADPH + H+ (R03776, EC 1.3.1.38). Catalysed by mitochondrial enoyl-[acyl-carrier protein] reductase / trans-2-enoyl-CoA reductase: MECR.
13. Octanoyl-CoA + Acetyl-CoA <=> 3-Oxodecanoyl-CoA. Reaction R03778 (ACAA2, HADHB, ACAA1), as in step 16 of module M00087.
14. 3-Oxodecanoyl-CoA <=> (S)-Hydroxydecanoyl-CoA. Reaction R04743 (HADH, EHHADH, HADHA), as in step 15 of module M00087.
15. (S)-Hydroxydecanoyl-CoA <=> trans-Dec-2-enoyl-CoA. Reaction R04744 (ECHS1, EHHADH, HADHA), as in step 14 of module M00087.
16. trans-Dec-2-enoyl-CoA <=> Decanoyl-CoA. Decanoyl-CoA + NADP+ <=> trans-Dec-2-enoyl-CoA + NADPH + H+ (R04753, EC 1.3.1.38). Catalysed by mitochondrial enoyl-[acyl-carrier protein] reductase / trans-2-enoyl-CoA reductase: MECR.
17. Decanoyl-CoA + Acetyl-CoA <=> 3-Oxododecanoyl-CoA. Reaction R04742 (ACAA2, HADHB, ACAA1), as in step 12 of module M00087.
18. 3-Oxododecanoyl-CoA <=> (S)-3-Hydroxydodecanoyl-CoA. Reaction R04741 (HADH, EHHADH, HADHA), as in step 11 of module M00087.
19. (S)-3-Hydroxydodecanoyl-CoA <=> 2-trans-Dodecenoyl-CoA. Reaction R04170 (ECHS1, EHHADH, HADHA), as in step 10 of module M00087.
20. 2-trans-Dodecenoyl-CoA <=> Lauroyl-CoA. Lauroyl-CoA + NADP+ <=> 2-trans-Dodecenoyl-CoA + NADPH + H+ (R03856, EC 1.3.1.38). Catalysed by mitochondrial enoyl-[acyl-carrier protein] reductase / trans-2-enoyl-CoA reductase: MECR.
21. Lauroyl-CoA + Acetyl-CoA <=> 3-Oxotetradecanoyl-CoA. Reaction R03858 (ACAA2, HADHB, ACAA1), as in step 8 of module M00087.
22. 3-Oxotetradecanoyl-CoA <=> (S)-3-Hydroxytetradecanoyl-CoA. Reaction R04739 (HADH, EHHADH, HADHA), as in step 7 of module M00087.
23. (S)-3-Hydroxytetradecanoyl-CoA <=> trans-Tetradec-2-enoyl-CoA. Reaction R04740 (ECHS1, EHHADH, HADHA), as in step 6 of module M00087.
24. trans-Tetradec-2-enoyl-CoA <=> Tetradecanoyl-CoA. Tetradecanoyl-CoA + NADP+ <=> trans-Tetradec-2-enoyl-CoA + NADPH + H+ (R03989, EC 1.3.1.38). Catalysed by mitochondrial enoyl-[acyl-carrier protein] reductase / trans-2-enoyl-CoA reductase: MECR.
25. Tetradecanoyl-CoA + Acetyl-CoA <=> 3-Oxopalmitoyl-CoA. Reaction R03991 (ACAA2, HADHB, ACAA1), as in step 4 of module M00087.
26. 3-Oxopalmitoyl-CoA <=> (S)-3-Hydroxyhexadecanoyl-CoA. Reaction R04737 (HADH, EHHADH, HADHA), as in step 3 of module M00087.
27. (S)-3-Hydroxyhexadecanoyl-CoA <=> trans-Hexadec-2-enoyl-CoA. Reaction R04738 (ECHS1, EHHADH, HADHA), as in step 2 of module M00087.
28. trans-Hexadec-2-enoyl-CoA <=> Palmitoyl-CoA. Palmitoyl-CoA + NADP+ <=> trans-Hexadec-2-enoyl-CoA + NADPH + H+ (R01278, EC 1.3.1.38). Catalysed by mitochondrial enoyl-[acyl-carrier protein] reductase / trans-2-enoyl-CoA reductase: MECR.

[Cholesterol biosynthesis, FPP => cholesterol (module M00101, complete in this genome)]
1. trans,trans-Farnesyl diphosphate <=> Presqualene diphosphate. 2 trans,trans-Farnesyl diphosphate <=> Diphosphate + Presqualene diphosphate (R00702, EC 2.5.1.21). Catalysed by farnesyl-diphosphate farnesyltransferase: FDFT1 (141741431).
2. Presqualene diphosphate <=> Squalene. Presqualene diphosphate + NADPH + H+ <=> Diphosphate + Squalene + NADP+ (R02872, EC 2.5.1.21). Catalysed by farnesyl-diphosphate farnesyltransferase: FDFT1.
3. Squalene <=> (S)-2,3-Epoxysqualene. Squalene + Oxygen + [Reduced NADPH---hemoprotein reductase] <=> (S)-2,3-Epoxysqualene + [Oxidized NADPH---hemoprotein reductase] + H2O (R02874, EC 1.14.14.17). Catalysed by squalene monooxygenase: SQLE (141739812).
4. (S)-2,3-Epoxysqualene <=> Lanosterol (R03199, EC 5.4.99.7). Catalysed by lanosterol synthase: LSS (141746241).
5. Lanosterol <=> 4,4-Dimethyl-5alpha-cholesta-8,14,24-trien-3beta-ol. Lanosterol + 3 [Reduced NADPH---hemoprotein reductase] + 3 Oxygen <=> 4,4-Dimethyl-5alpha-cholesta-8,14,24-trien-3beta-ol + Formate + 3 [Oxidized NADPH---hemoprotein reductase] + 4 H2O (R05640, EC 1.14.14.154). Catalysed by sterol 14alpha-demethylase: CYP51A1 (141738754).
6. 4,4-Dimethyl-5alpha-cholesta-8,14,24-trien-3beta-ol <=> 14-Demethyllanosterol. 14-Demethyllanosterol + NADP+ <=> 4,4-Dimethyl-5alpha-cholesta-8,14,24-trien-3beta-ol + NADPH + H+ (R05639, EC 1.3.1.70). Catalysed by Delta14-sterol reductase (lamin-B receptor): LBR (141740386).
7. 14-Demethyllanosterol <=> 4alpha-Methylzymosterol-4-carboxylate. 14-Demethyllanosterol + 6 Ferrocytochrome b5 + 3 Oxygen + 6 H+ <=> 4alpha-Methylzymosterol-4-carboxylate + 6 Ferricytochrome b5 + 4 H2O (R07509, EC 1.14.18.9). Catalysed by methylsterol monooxygenase: MSMO1 (141744272).
8. 4alpha-Methylzymosterol-4-carboxylate <=> 3-Keto-4-methylzymosterol. 4alpha-Methylzymosterol-4-carboxylate + NADP+ <=> 3-Keto-4-methylzymosterol + NADPH + H+ + CO2 (R07494, EC 1.1.1.170). Catalysed by sterol-4alpha-carboxylate 3-dehydrogenase (decarboxylating): NSDHL (141748449).
9. 3-Keto-4-methylzymosterol <=> 4alpha-Methylzymosterol. 3-Keto-4-methylzymosterol + NADPH + H+ <=> 4alpha-Methylzymosterol + NADP+ (R07495, EC 1.1.1.270). Catalysed by 17beta-estradiol 17-dehydrogenase / 3beta-hydroxysteroid 3-dehydrogenase: HSD17B7 (141747252).
10. 4alpha-Methylzymosterol <=> 4alpha-Carboxy-5alpha-cholesta-8,24-dien-3beta-ol. 4alpha-Methylzymosterol + 6 Ferrocytochrome b5 + 3 Oxygen + 6 H+ <=> 4alpha-Carboxy-5alpha-cholesta-8,24-dien-3beta-ol + 6 Ferricytochrome b5 + 4 H2O (R12403, EC 1.14.18.9). Catalysed by methylsterol monooxygenase: MSMO1.
11. 4alpha-Carboxy-5alpha-cholesta-8,24-dien-3beta-ol <=> Zymosterone. 4alpha-Carboxy-5alpha-cholesta-8,24-dien-3beta-ol + NADP+ <=> Zymosterone + NADPH + H+ + CO2 (R12404, EC 1.1.1.170). Catalysed by sterol-4alpha-carboxylate 3-dehydrogenase (decarboxylating): NSDHL.
12. Zymosterone <=> Zymosterol. Zymosterone + NADPH + H+ <=> Zymosterol + NADP+ (R12405, EC 1.1.1.270). Catalysed by 17beta-estradiol 17-dehydrogenase / 3beta-hydroxysteroid 3-dehydrogenase: HSD17B7.
13. Zymosterol <=> 5alpha-Cholest-8-en-3beta-ol. Zymosterol + NADPH + H+ <=> 5alpha-Cholest-8-en-3beta-ol + NADP+ (R07498, EC 1.3.1.72). Catalysed by Delta24-sterol reductase: DHCR24 (141747190).
14. 5alpha-Cholest-8-en-3beta-ol <=> Lathosterol. Lathosterol <=> 5alpha-Cholest-8-en-3beta-ol (R03353, EC 5.3.3.5). Catalysed by cholestenol Delta-isomerase: EBP (141736831).
15. Lathosterol <=> 7-Dehydrocholesterol. Lathosterol + 2 Ferrocytochrome b5 + Oxygen + 2 H+ <=> 7-Dehydrocholesterol + 2 Ferricytochrome b5 + 2 H2O (R07215, EC 1.14.19.20). Catalysed by Delta7-sterol 5-desaturase: SC5D (141732456).
16. 7-Dehydrocholesterol <=> Cholesterol. Cholesterol + NAD+ <=> 7-Dehydrocholesterol + NADH + H+ (R01451, EC 1.3.1.21). Catalysed by 7-dehydrocholesterol reductase: DHCR7 (141742870). Alternatively: Cholesterol + NADP+ <=> 7-Dehydrocholesterol + NADPH + H+ (R01456, EC 1.3.1.21). Catalysed by 7-dehydrocholesterol reductase: DHCR7.

[Citrate cycle (TCA cycle, Krebs cycle) (module M00009, complete in this genome)]
1. Acetyl-CoA + Oxaloacetate <=> Citrate. Citrate + CoA <=> Acetyl-CoA + H2O + Oxaloacetate (R00351, EC 2.3.3.1). Catalysed by citrate synthase: CS (141734033).
2. Citrate <=> Isocitrate. Citrate <=> cis-Aconitate + H2O (R01325, EC 4.2.1.3). Catalysed by aconitate hydratase: ACO1 (141735912), ACO2 (141739854). Then: Isocitrate <=> cis-Aconitate + H2O (R01900, EC 4.2.1.3). Catalysed by aconitate hydratase: ACO1, ACO2. Alternatively: Citrate <=> Isocitrate (R01324, EC 4.2.1.3). Catalysed by aconitate hydratase: ACO1, ACO2.
3. Isocitrate <=> 2-Oxoglutarate. Isocitrate + NADP+ <=> Oxalosuccinate + NADPH + H+ (R01899, EC 1.1.1.42). Catalysed by isocitrate dehydrogenase: IDH1 (141746147), IDH2 (141748992). Then: Oxalosuccinate <=> 2-Oxoglutarate + CO2 (R00268, EC 1.1.1.42). Catalysed by isocitrate dehydrogenase: IDH1, IDH2. Alternatively: Isocitrate + NADP+ <=> 2-Oxoglutarate + CO2 + NADPH + H+ (R00267, EC 1.1.1.42). Catalysed by isocitrate dehydrogenase: IDH1, IDH2. Alternatively: Isocitrate + NAD+ <=> 2-Oxoglutarate + CO2 + NADH + H+ (R00709, EC 1.1.1.41). Catalysed by isocitrate dehydrogenase (NAD+): IDH3G (141736823), IDH3B (141743286), IDH3A (141748295).
4. 2-Oxoglutarate + Enzyme N6-(lipoyl)lysine => [Dihydrolipoyllysine-residue succinyltransferase] S-succinyldihydrolipoyllysine. 2-Oxoglutarate + Thiamin diphosphate <=> 3-Carboxy-1-hydroxypropyl-ThPP + CO2 (R00621, EC 1.2.4.2). Catalysed by 2-oxoglutarate dehydrogenase E1 component: OGDH (141733294), OGDHL (141744868). Then: 3-Carboxy-1-hydroxypropyl-ThPP + Enzyme N6-(lipoyl)lysine <=> [Dihydrolipoyllysine-residue succinyltransferase] S-succinyldihydrolipoyllysine + Thiamin diphosphate (R03316, EC 1.2.4.2). Catalysed by 2-oxoglutarate dehydrogenase E1 component: OGDH, OGDHL. Alternatively: 2-Oxoglutarate + Enzyme N6-(lipoyl)lysine <=> [Dihydrolipoyllysine-residue succinyltransferase] S-succinyldihydrolipoyllysine + CO2 (R01700, EC 1.2.4.2). Catalysed by 2-oxoglutarate dehydrogenase E1 component: OGDH, OGDHL.
5. [Dihydrolipoyllysine-residue succinyltransferase] S-succinyldihydrolipoyllysine => Succinyl-CoA + Enzyme N6-(dihydrolipoyl)lysine. Succinyl-CoA + Enzyme N6-(dihydrolipoyl)lysine <=> CoA + [Dihydrolipoyllysine-residue succinyltransferase] S-succinyldihydrolipoyllysine (R02570, EC 2.3.1.61). Catalysed by 2-oxoglutarate dehydrogenase E2 component (dihydrolipoamide succinyltransferase): DLST (141742600).
6. Enzyme N6-(dihydrolipoyl)lysine <=> Enzyme N6-(lipoyl)lysine. Enzyme N6-(dihydrolipoyl)lysine + NAD+ <=> Enzyme N6-(lipoyl)lysine + NADH + H+ (R07618, EC 1.8.1.4). Catalysed by dihydrolipoyl dehydrogenase: DLD (141741617).
7. Succinyl-CoA <=> Succinate. GTP + Succinate + CoA <=> GDP + Orthophosphate + Succinyl-CoA (R00432, EC 6.2.1.4). Catalysed by succinyl-CoA synthetase alpha subunit: SUCLG1 (141743341); succinyl-CoA synthetase beta subunit: SUCLA2 (141734147), SUCLG2 (141749359). Alternatively: ITP + Succinate + CoA <=> IDP + Orthophosphate + Succinyl-CoA (R00727, EC 6.2.1.4). Catalysed by succinyl-CoA synthetase alpha subunit: SUCLG1; succinyl-CoA synthetase beta subunit: SUCLA2, SUCLG2.
8. Succinate <=> Fumarate. Quinone + Succinate <=> Hydroquinone + Fumarate (R02164, EC 1.3.5.1). Catalysed by succinate dehydrogenase (ubiquinone) flavoprotein subunit: SDHA (141739329); succinate dehydrogenase (ubiquinone) iron-sulfur subunit: SDHB (141751935); succinate dehydrogenase (ubiquinone) cytochrome b560 subunit: SDHC (141734680); succinate dehydrogenase (ubiquinone) membrane anchor subunit: SDHD (141732333).
9. Fumarate <=> (S)-Malate. (S)-Malate <=> Fumarate + H2O (R01082, EC 4.2.1.2). Catalysed by fumarate hydratase, class II: FH (141739327).
10. (S)-Malate <=> Oxaloacetate. (S)-Malate + NAD+ <=> Oxaloacetate + NADH + H+ (R00342, EC 1.1.1.37). Catalysed by malate dehydrogenase: MDH1 (141740450); malate dehydrogenase: MDH2 (141746907).

[Pentose phosphate pathway (Pentose phosphate cycle) (module M00004, complete in this genome)]
1. beta-D-Glucose 6-phosphate <=> D-Glucono-1,5-lactone 6-phosphate. beta-D-Glucose 6-phosphate + NADP+ <=> D-Glucono-1,5-lactone 6-phosphate + NADPH + H+ (R02736, EC 1.1.1.363, 1.1.1.49). Catalysed by glucose-6-phosphate 1-dehydrogenase: G6PD (141737290); hexose-6-phosphate dehydrogenase: H6PD (141732105). Alternatively: beta-D-Glucose 6-phosphate + NAD+ <=> D-Glucono-1,5-lactone 6-phosphate + NADH + H+ (R10907, EC 1.1.1.363). Catalysed by glucose-6-phosphate 1-dehydrogenase: G6PD.
2. D-Glucono-1,5-lactone 6-phosphate <=> 6-Phospho-D-gluconate. D-Glucono-1,5-lactone 6-phosphate + H2O <=> 6-Phospho-D-gluconate (R02035, EC 3.1.1.31). Catalysed by 6-phosphogluconolactonase: PGLS (141734892); hexose-6-phosphate dehydrogenase: H6PD.
